Selenocompound metabolism in Streptococcus suis SS12
Subsystem of Path2Models BMID000000142296, a genome-scale metabolic model of Streptococcus suis SS12. It holds 9 reactions and 7 genes.
The model assigns no subsystems; reactions are grouped by the KEGG pathway of their KEGG reaction, so a group may be only a fragment of its pathway. Arrows are two-way because the pipeline did not curate directions.

1. Hydrogen selenide:NADP+ oxidoreductase, EC 1.8.1.2, 1.8.1.9
   2 H(+) + 3 H2O + 3 NADP(+) + hydrogen selenide <=> 5 H(+) + selenous acid + 3 NADPH  (intracellular)
   Genes: SSU12_1680 or SSU12_1924

2. Selenomethionine:tRNAMet ligase (AMP-forming), EC 6.1.1.10
   diphosphate(3-) + AMP + Sem-tRNA(Met) <=> L-selenomethionine + ATP + tRNA(Met)  (intracellular)
   Genes: SSU12_1147

3. 5-methyltetrahydropteroyltri-L-glutamate:L-selenohomocysteine Se-methyltransferase, EC 2.1.1.13, 2.1.1.14
   5 H(+) + L-selenomethionine + tetrahydropteroyltri-L-glutamate(4-) <=> 5 H(+) + selenohomocysteine + 5-methyltetrahydropteroyltri-L-glutamate(4-)  (intracellular)
   Genes: SSU12_1716

4. Selenocystathionine L-homocysteine-lyase (deaminating), EC 4.4.1.8
   2 H(+) + NH4(+) + pyruvate + selenohomocysteine <=> 2 H(+) + L-selenocystathionine + H2O  (intracellular)
   Genes: SSU12_1505

5. O-phosphorylhomoserine:selenocysteine Se-(3-amino-3-carboxypropyl)transferase, EC 2.5.1.-, 2.5.1.48
   H(+) + O-phosphonato-L-homoserine(2-) + L-selenocysteine zwitterion <=> H(+) + L-selenocystathionine + phosphate  (intracellular)
   Genes: SSU12_1506

6. O4-succinyl-L-homoserine:L-selenocysteine Se-(3-amino-3-carboxypropyl)transferase, EC 2.5.1.48
   H(+) + L-selenocystathionine + succinate(2-) <=> L-selenocysteine zwitterion + O-succinyl-L-homoserinate(1-)  (intracellular)
   Genes: SSU12_1506

7. L-selenocysteine selenide-lyase (L-alanine-forming), EC 4.4.1.16
   H(+) + L-alanine zwitterion + an oxidized electron acceptor + hydrogen selenide <=> AH2 + L-selenocysteine zwitterion  (intracellular)
   Genes: SSU12_1810

8. Se-methyl-L-selenocysteine methaneselenol-lyase (deaminating; pyruvate-forming), EC 4.4.1.16
   H2O + Se-methyl-L-selenocysteine zwitterion <=> NH4(+) + pyruvate + methylselenol  (intracellular)
   Genes: SSU12_1810

9. methaneselenol:NADP+ oxidoreductase, EC 1.8.1.9
   2 H2O + 2 NADP(+) + methylselenol <=> 2 H(+) + Methylselenic acid + 2 NADPH  (intracellular)
   Genes: SSU12_1680 or SSU12_1924

Genes: SSU12_1680, SSU12_1924, SSU12_1147, SSU12_1506, SSU12_1810, SSU12_1505, SSU12_1716